KBase model GCF_000784965.1: Streptomycin biosynthesis
Organism: Pantoea sp. PSNIH2
7 reactions and 9 genes.
The model file names no subsystems; reactions are grouped by the subsystem or pathway that their identifiers have in BiGG, VMH, KEGG or MetaCyc, so a group may be only a fragment of its pathway.

1. dTTP:alpha-D-glucose-1-phosphate thymidylyltransferase, EC 2.7.7.24
   Glucose-1-phosphate + TTP ⇌ PPi + dTDPglucose  (cytosol)
   Genes: PSNIH2_RS16600 and PSNIH2_RS05930

2. dTDPglucose 4,6-hydro-lyase, EC 4.2.1.46
   dTDPglucose → H2O + dTDP-4-oxo-6-deoxy-D-glucose  (cytosol)
   Genes: PSNIH2_RS16605 and PSNIH2_RS07400

3. dTDP-4-dehydro-6-deoxy-D-glucose 3,5-epimerase, EC 5.1.3.13
   dTDP-4-oxo-6-deoxy-D-glucose ⇌ dTDP-4-oxo-L-rhamnose  (cytosol)
   Genes: PSNIH2_RS05925

4. dTDP-6-deoxy-L-mannose:NADP+ 4-oxidoreductase, EC 1.1.1.133
   NADP + dTDP-rhamnose ⇌ NADPH + H+ + dTDP-4-oxo-L-rhamnose  (cytosol)
   Genes: PSNIH2_RS05920

5. 1D-myo-Inositol 3-phosphate phosphohydrolase, EC 3.1.3.25
   H2O + Inositol 3-phosphate → Phosphate + L-Inositol  (cytosol)
   Genes: PSNIH2_RS03140

6. myo-Inositol:NAD+ 2-oxidoreductase, EC 1.1.1.18
   NAD + L-Inositol ⇌ NADH + H+ + 2-Inosose  (cytosol)
   Genes: PSNIH2_RS15225

7. ATP:D-glucose 6-phosphotransferase, EC 2.7.1.1, 2.7.1.2
   ATP + D-Glucose ⇌ ADP + H+ + D-glucose-6-phosphate  (cytosol)
   Genes: PSNIH2_RS03835

Genes: PSNIH2_RS05925, PSNIH2_RS16605, PSNIH2_RS07400, PSNIH2_RS15225, PSNIH2_RS16600, PSNIH2_RS05930, PSNIH2_RS03140, PSNIH2_RS03835, PSNIH2_RS05920